EMBL GEMs Buchnera aphidicola BCc, a genome-scale metabolic model of Buchnera aphidicola BCc: subsystems with one or two reactions
The model file names no subsystems; reactions are grouped by the subsystem or pathway that their identifiers have in BiGG, VMH, KEGG or MetaCyc, so a group may be only a fragment of its pathway.

1. Phosphoacetylglucosamine mutase, EC 5.4.2.3
   N-Acetyl-D-glucosamine 6-phosphate <=> N-Acetyl-D-glucosamine 1-phosphate  (cytosol)
Subsystem: Aminosugars metabolism

1. Arginine/ornithine antiporter
   Ornithine [cytosol] + L-Arginine [extracellular space] <=> L-Arginine [cytosol] + Ornithine [extracellular space]
Subsystem: ARG transport

1. Benzoate CoA ligase, EC 6.2.1.25
   ATP + CoA + 4 H+ + Benzoate => AMP + Diphosphate + Benzoyl-CoA  (cytosol)
2. Benzoylsuccinyl-CoA thiolase
   CoA + 4 H+ + O-Succinylbenzoyl-CoA <=> Succinyl-CoA + Benzoyl-CoA  (cytosol)
Subsystem: Aromatic Compound degradation

1. Carbamate kinase, EC 2.7.2.2
   ATP + CO2 + Ammonium <=> ADP + Carbamoyl phosphate + 2 H+  (cytosol)
Subsystem: Nitrogen metabolism

1. Fatty acid biosynthesis (n-C16:1)
   2 H+ + Malonyl-[acyl-carrier protein] + Myristoyl-ACP (n-C14:0ACP) + NADPH => Acyl carrier protein + CO2 + H2O + Cis-hexadec-9-enoyl-[acyl-carrier protein] (n-C16:1) + NADP+  (cytosol)
Subsystem: Fatty acid synthesis

1. Flavodoxin reductase (NADPH)
   2 Flavodoxin semi oxidized + NADPH => 2 Flavodoxin reduced + H+ + NADP+  (cytosol)
   Genes: WP_011672573.1 and WP_011672747.1
Subsystem: Iron uptake and metabolism

1. Flavodoxin : nadp reductase
   2 Flavodoxin reduced + H+ + NADH + 2 NADP+ <=> 2 Flavodoxin semi oxidized + NAD+ + 2 NADPH  (cytosol)
2. Ferredoxin NADPH linked hydrogenase
   2 H2 + NADP+ + Ferredoxin (oxidized form 4:2) <=> 3 H+ + NADPH + Ferredoxin (reduced form 4:2)  (cytosol)
Subsystem: Energy Metabolism

1. Glutamate synthase  NADH2, EC 1.4.1.14
   2-Oxoglutarate + L-Glutamine + H+ + NADH => 2 L-Glutamate + NAD+  (cytosol)
Subsystem: Glutamate metabolism

1. HCO3 equilibration reaction, EC 4.2.1.1
   CO2 + H2O <=> H+ + Bicarbonate  (cytosol)
   Genes: none (spontaneous)
Subsystem: Butanoate metabolism

1. Myo Inositol 1 phosphate synthase, EC 5.5.1.4
   D-Glucose 6-phosphate => 1D-myo-Inositol 1-phosphate  (cytosol)
Subsystem: Inositol phosphate metabolism

1. NAD kinase  dTTP, EC 2.7.1.23
   DTTP + NAD+ => DTDP + H+ + NADP+  (cytosol)
Subsystem: Nucleotides and nucleic acids

1. Nucleoside-triphosphatase (ATP), EC 3.6.4.9
   ATP + H2O => ADP + H+ + Phosphate  (cytosol)
   Genes: WP_011672492.1 or WP_011672622.1
2. ATP maintenance requirement, EC 3.6.1.15, 3.6.1.3, 3.6.1.5
   ATP + H2O => ADP + H+ + Phosphate  (cytosol)
   Genes: none (spontaneous)
Subsystem: Biomass and maintenance functions

1. NTRARz
   Nitrate + Reduced thioredoxin => H2O + Nitrite + Oxidized thioredoxin  (cytosol)
   Genes: WP_011672513.1
Subsystem: Nitrite metabolism

1. Pyridoxal-5-phosphate synthase
   Glyceraldehyde 3-phosphate + L-Glutamine + Alpha-D-Ribose 5-phosphate => L-Glutamate + H+ + 3 H2O + Phosphate + Pyridoxal 5'-phosphate  (cytosol)
Subsystem: Amino Acid Metabolism

1. Inorganic diphosphatase, EC 3.6.1.1
   H2O + Diphosphate => H+ + 2 Phosphate  (cytosol)
   Genes: WP_011672451.1
Subsystem: Anaplerotic Reactions

1. L-serine transport via ABC system
   ATP [cytosol] + H2O [cytosol] + L-Serine [extracellular space] => ADP [cytosol] + H+ [cytosol] + Phosphate [cytosol] + L-Serine [cytosol]
Subsystem: ATP-driven transport

1. Sulfite reductase  NADPH2, EC 1.8.1.2
   4 H+ + 3 NADPH + Sulfite => 3 H2O + Hydrogen sulfide + 3 NADP+  (cytosol)
Subsystem: Phosphate and sulfur

1. Thiosulfate Reductase, EC 2.8.1.3
   2 Reduced glutathione + Thiosulfate <=> Oxidized glutathione + Hydrogen sulfide + Sulfite  (cytosol)
2. Sulfite reductase (ferredoxin dependent)
   8 H+ + Sulfite + 3 Ferredoxin (reduced form 4:2) => 3 H2O + Hydrogen sulfide + 3 Ferredoxin (oxidized form 4:2)  (cytosol)
Subsystem: Sulfur metabolism

1. L-allo-Threonine Aldolase, EC 4.1.2.5
   L-Allo-threonine => Acetaldehyde + Glycine  (cytosol)
   Genes: WP_011672569.1
2. Threonine aldolase, EC 4.1.2.5
   L-Threonine => Acetaldehyde + Glycine  (cytosol)
   Genes: WP_011672569.1
Subsystem: Glycine, serine, alanine, and threonine metabolism

1. Thymidylate synthase (FAD dependent), EC 2.1.1.148
   DUMP + H+ + 5,10-Methylenetetrahydrofolate + NADPH => DTMP + NADP+ + 5,6,7,8-Tetrahydrofolate  (cytosol)
Subsystem: Pyrimidine metabolism